SRR9275333.asm1 (Gibbons-Lab/2021_microbiome_course_data): Cysteine Metabolism
Organism: an organism or community that the file does not name
13 reactions and 13 genes.
The model file names no subsystems; reactions are grouped by the subsystem or pathway that their identifiers have in BiGG, VMH, KEGG or MetaCyc, so a group may be only a fragment of its pathway.

- 3-Sulfino-L-alanine + 2-Oxoglutarate + H+ <=> 3-Sulfinopyruvate + L-Glutamate in the cytosol. 3-sulfino-alanine transaminase (irreversible) (EC 2.6.1.1), encoded by k141_59_5.
- Cys Gly + H2O => L-Cysteine + Glycine in the cytosol. Alanyl aminopeptidase (cys-gly) (EC 3.4.11.1, 3.4.11.2, 3.4.11.23, 3.4.13.-, 3.4.13.18), encoded by k141_35_19 or k141_42_64 or k141_42_91.
- L-Cysteine + H2O => Hydrogen sulfide + Ammonium + Pyruvate in the cytosol. Cysteine Desulfhydrase (EC 4.4.1.1, 4.4.1.28, 4.4.1.8), encoded by k141_24_45 or k141_59_23 or k141_60_199 or k141_87_48.
- O-Acetyl-L-serine + Hydrogen sulfide => Acetate + L-Cysteine + H+ in the cytosol. Cysteine synthase (EC 2.5.1.47, 2.5.1.65), encoded by k141_60_200 or k141_76_32.
- L-Cysteine <=> L-Alanine + Sulfur in the cytosol. Cysteine desulfurase, encoded by k141_42_64.
- 2-Oxoglutarate + L-Cysteine => L-Glutamate + Mercaptopyruvate in the cytosol. Cysteine transaminase (EC 2.6.1.1, 2.6.1.3), encoded by k141_59_5 or k141_87_16.
- O-Acetyl-L-serine + Hydrogen sulfide => Acetate + L-Cysteine + H+ in the cytosol. Cysteine synthase (EC 2.5.1.47, 2.5.1.65), encoded by k141_60_200.
- 3-Sulfino-L-alanine + 2-Oxoglutarate + H+ => 3-Sulfinopyruvate + L-Glutamate in the cytosol. ASPA2, encoded by k141_59_5.
- 3'-Phosphoadenylyl sulfate + Reduced thioredoxin => 2 H+ + Adenosine 3',5'-bisphosphate + Sulfite + Oxidized thioredoxin in the cytosol. Phosphoadenylyl-sulfate reductase (thioredoxin) (EC 1.8.4.8), encoded by k141_56_45.
- Acetyl-CoA + L-Serine <=> O-Acetyl-L-serine + CoA in the cytosol. Serine O-acetyltransferase (EC 2.3.1.30), encoded by k141_69_20.
- O-Acetyl-L-serine + Reduced thioredoxin + Thiosulfate => Acetate + L-Cysteine + H+ + Sulfite + Oxidized thioredoxin in the cytosol. Cysteine synthase  Thiosulfate (EC 2.5.1.47, 2.5.1.49, 4.2.99.8), encoded by k141_60_200 or k141_76_32.
- O-Acetyl-L-serine + Thiosulfate => Acetate + S-Sulfo-L-cysteine in the cytosol. O-acetyl-L-serine sulfhydrylase (EC 2.5.1.47), encoded by k141_24_45 or k141_60_200.
- 2 Reduced glutathione + S-Sulfo-L-cysteine => L-Cysteine + Oxidized glutathione + H+ + Sulfite in the cytosol. S-sulfo-L-cysteine sulfite lyase, no gene assigned.

Genes: k141_59_5, k141_60_200, k141_76_32, k141_35_19, k141_42_64, k141_42_91, k141_24_45, k141_59_23, k141_60_199, k141_87_48, k141_87_16, k141_56_45, k141_69_20